AGORA 1.03 Providencia stuartii ATCC 25827: Biotin metabolism
Organism: Providencia stuartii ATCC 25827
17 reactions and 11 genes.

1. 8-amino-7-oxononanoate synthase (AOXSr), EC 2.3.1.47
   L-alanine + H+ + Pimeloyl-CoA <-> 8-Amino-7-oxononanoate + CO2 + CoA  (cytosol)
   Genes: 471874.6.peg.826

2. adenosylmethionine-8-amino-7-oxononanoate transaminase (AMAOTr), EC 2.6.1.62
   8-Amino-7-oxononanoate + S-Adenosyl-L-methionine <-> S-Adenosyl-4-methylthio-2-oxobutanoate + 7,8-Diaminononanoate  (cytosol)
   Genes: 471874.6.peg.824

3. dethiobiotin synthase (DBTS), EC 6.3.3.3
   ATP + CO2 + 7,8-Diaminononanoate -> ADP + Dethiobiotin + 3 H+ + phosphate  (cytosol)
   Genes: 471874.6.peg.1846 or 471874.6.peg.828

4. Biotin synthase (BTS4), EC 2.8.1.6
   S-Adenosyl-L-methionine + Dethiobiotin + Sulfur -> Biotin + 5-Deoxyadenosine + H+ + L-methionine  (cytosol)
   Genes: 471874.6.peg.825

5. 8-amino-7-oxononanoate synthase (pimeloyl-ACP) (AOXSr2), EC 2.3.1.47
   L-alanine + H+ + Pimeloyl-ACP <-> 8-Amino-7-oxononanoate + acyl carrier protein + CO2  (cytosol)
   Genes: 471874.6.peg.826

6. biotin-[acetyl-CoA-carboxylase] ligase, irreversible (BACCLi)
   Biotinyl-5-AMP + Diphosphate -> ATP + Biotin + H+  (cytosol)
   Genes: 471874.6.peg.2858 and 471874.6.peg.3440

7. biotin-carboxyl-carrier-protein:carbon-dioxide ligase (ADP-forming) (BTNCLi)
   Holocarboxylase (biotin covalent bound to Lys residue of apoC) + ATP + Bicarbonate -> ADP + Carboxybiotin-carboxyl-carrier protein + H+ + phosphate  (cytosol)
   Genes: (471874.6.peg.2858 and 471874.6.peg.3440 and 471874.6.peg.3638 and 471874.6.peg.3639) or (471874.6.peg.2858 and 471874.6.peg.3440 and 471874.6.peg.3638 and 471874.6.peg.3639)

8. Malonyl-CoA methyltransferase BioC (MALCOAMT)
   S-Adenosyl-L-methionine + Malonyl-CoA -> S-Adenosyl-L-homocysteine + Malonyl-CoA methyl ester  (cytosol)

9. Malonyl-CoA condensation catalyzed by FabH (MALCOACD)
   H+ + Malonyl-[acyl-carrier protein] + Malonyl-CoA methyl ester -> 3-ketoglutaryl-ACP methyl ester + CO2 + CoA  (cytosol)
   Genes: 471874.6.peg.827

10. 3-ketoacyl-ACP-reductase (FabG) (3OAACPR1)
   3-ketoglutaryl-ACP methyl ester + H+ + NADPH -> 3-hydroxyglutaryl-ACP methyl ester + NADP+  (cytosol)
   Genes: 471874.6.peg.827

11. 3-hydroxyacyl-ACP-dehydratase (FabZ) (3HACPR1)
   3-hydroxyglutaryl-ACP methyl ester -> Enoylglutaryl-ACP methyl ester + H2O  (cytosol)
   Genes: 471874.6.peg.827

12. Enoyl-ACP-reductase (FabI) (EACPR1)
   Enoylglutaryl-ACP methyl ester + H+ + NADPH -> Glutaryl-ACP methyl ester + NADP+  (cytosol)
   Genes: 471874.6.peg.827

13. Glutaryl-ACP condensation catalyzed by FabB or FabF (GACPCD)
   Glutaryl-ACP methyl ester + H+ + Malonyl-[acyl-carrier protein] -> 3-ketopimeloyl-ACP methyl ester + acyl carrier protein + CO2  (cytosol)
   Genes: 471874.6.peg.827

14. 3-ketoacyl-ACP-reductase (FabG) (3OAACPR2)
   3-ketopimeloyl-ACP methyl ester + H+ + NADPH -> 3-hydroxypimeloyl-ACP methyl ester + NADP+  (cytosol)
   Genes: 471874.6.peg.827

15. 3-hydroxyacyl-ACP-dehydratase (FabZ) (3HACPR2)
   3-hydroxypimeloyl-ACP methyl ester -> Enoylpimeloyl-ACP methyl ester + H2O  (cytosol)
   Genes: 471874.6.peg.827

16. Enoyl-ACP-reductase (FabI) (EACPR2)
   Enoylpimeloyl-ACP methyl ester + H+ + NADPH -> NADP+ + Pimeloyl-ACP methyl ester  (cytosol)
   Genes: 471874.6.peg.827

17. Cleavage of ester from pimeloyl-ACP methyl ester (BioH) (PMACPME)
   H2O + Pimeloyl-ACP methyl ester -> H+ + methanol + Pimeloyl-ACP  (cytosol)
   Genes: 471874.6.peg.2979